Isoquinoline alkaloid biosynthesis in Bifidobacterium longum subsp. longum (strain ATCC 15707 / DSM 20219 / JCM 1217 / NCTC 11818 / E194b)
Subsystem of Path2Models BMID000000140816, a genome-scale metabolic model of Bifidobacterium longum subsp. longum (strain ATCC 15707 / DSM 20219 / JCM 1217 / NCTC 11818 / E194b). It holds 2 reactions and 2 genes.
The model assigns no subsystems; reactions are grouped by the KEGG pathway of their KEGG reaction, so a group may be only a fragment of its pathway. Arrows are two-way because the pipeline did not curate directions.

1. L-tyrosine:2-oxoglutarate aminotransferase, EC 2.6.1.1, 2.6.1.5, 2.6.1.57, 2.6.1.9
   2-oxoglutarate + L-tyrosine zwitterion <=> 3-(4-hydroxyphenyl)pyruvate + L-glutamate  (intracellular)
   Genes: BLLJ_RS04260 or BLLJ_RS06705

2. L-Tyrosine:oxygen oxidoreductase (deaminating), EC 1.4.3.2
   H(+) + H2O + dioxygen + L-tyrosine zwitterion <=> H(+) + NH4(+) + 3-(4-hydroxyphenyl)pyruvate + hydrogen peroxide  (intracellular)
   Genes: BLLJ_RS04260 or BLLJ_RS06705

Genes: BLLJ_RS04260, BLLJ_RS06705